A KEGG organism pathway
Organism: Methylomonas sp. EFPC3 (Prokaryotes > Bacteria > other Gammaproteobacteria > Methylomonas)
Projected from a reference pathway through KEGG orthologs, so not all of it need apply to this organism.
Only part of this genome's gene assignments is listed here.

Reaction sequence 1
Step 1: 3-Phospho-D-glycerate <=> 3-Phosphonooxypyruvate. 3-Phospho-D-glycerate + NAD+ <=> 3-Phosphonooxypyruvate + NADH + H+ (R01513, EC 1.1.1.95). Catalysed by D-3-phosphoglycerate dehydrogenase / 2-oxoglutarate reductase: serA (PL263_18150).
Step 2: 3-Phosphonooxypyruvate <=> O-Phospho-L-serine. O-Phospho-L-serine + 2-Oxoglutarate <=> 3-Phosphonooxypyruvate + L-Glutamate (R04173, EC 2.6.1.52). Catalysed by phosphoserine aminotransferase: serC (PL263_05600).
Step 3: O-Phospho-L-serine => L-Serine. O-Phospho-L-serine + H2O <=> L-Serine + Orthophosphate (R00582, EC 3.1.3.3). Catalysed by phosphoserine phosphatase: PL263_18155.

Reaction sequence 2
Step 1: Glycine + Lipoylprotein <=> [Protein]-S8-aminomethyldihydrolipoyllysine + CO2 (R03425, EC 1.4.4.2). Catalysed by glycine cleavage system P protein (glycine dehydrogenase): gcvP (PL263_19580).
Step 2: [Protein]-S8-aminomethyldihydrolipoyllysine + Tetrahydrofolate <=> Dihydrolipoylprotein + 5,10-Methylenetetrahydrofolate + Ammonia (R04125, EC 2.1.2.10). Catalysed by glycine cleavage system T protein (aminomethyltransferase): gcvT (PL263_19575).
Step 3: Dihydrolipoylprotein => Lipoylprotein. Dihydrolipoylprotein + NAD+ <=> Lipoylprotein + NADH + H+ (R03815, EC 1.8.1.4). Catalysed by dihydrolipoyl dehydrogenase: lpdA (PL263_16305).
Step 4: From the substrate of step 2: Glycine + Tetrahydrofolate => Ammonia + 5,10-Methylenetetrahydrofolate. Glycine + Tetrahydrofolate + NAD+ <=> 5,10-Methylenetetrahydrofolate + Ammonia + CO2 + NADH + H+ (R01221, EC 1.4.1.27). Catalysed by glycine cleavage system P protein (glycine dehydrogenase): gcvP; dihydrolipoyl dehydrogenase: lpdA; glycine cleavage system T protein (aminomethyltransferase): gcvT; glycine cleavage system H protein: gcvH (PL263_17235).

Further reactions
L-Aspartate 4-semialdehyde <=> L-Homoserine. L-Homoserine + NAD+ <=> L-Aspartate 4-semialdehyde + NADH + H+ (R01773, EC 1.1.1.3). Catalysed by homoserine dehydrogenase: PL263_05680.
L-Aspartate 4-semialdehyde <=> L-Homoserine. L-Homoserine + NADP+ <=> L-Aspartate 4-semialdehyde + NADPH + H+ (R01775, EC 1.1.1.3). Catalysed by homoserine dehydrogenase: PL263_05680.
O-Phospho-L-homoserine => L-Threonine. O-Phospho-L-homoserine + H2O <=> L-Threonine + Orthophosphate (R01466, EC 4.2.3.1). Catalysed by threonine synthase: thrC (PL263_05675).
L-Serine => Pyruvate. L-Serine <=> Pyruvate + Ammonia (R00220, EC 4.3.1.19). Catalysed by threonine dehydratase: ilvA (PL263_03465).
L-Threonine => 2-Oxobutanoate. L-Threonine <=> 2-Oxobutanoate + Ammonia (R00996, EC 4.3.1.19). Catalysed by threonine dehydratase: ilvA.
L-Serine => Phosphatidylserine. CDP-diacylglycerol + L-Serine <=> CMP + Phosphatidylserine (R01800, EC 2.7.8.8). Catalysed by CDP-diacylglycerol---serine O-phosphatidyltransferase: pssA (PL263_09420).
L-Serine => L-Tryptophan. L-Serine + Indoleglycerol phosphate <=> L-Tryptophan + D-Glyceraldehyde 3-phosphate + H2O (R02722, EC 4.2.1.20). Catalysed by tryptophan synthase alpha chain: trpA (PL263_04375).
D-Glycerate => 2-Phospho-D-glycerate. D-Glycerate + ATP <=> 2-Phospho-D-glycerate + ADP (R08572, EC 2.7.1.165). Catalysed by glycerate 2-kinase: PL263_03875.
2-Phospho-D-glycerate <=> 3-Phospho-D-glycerate (R01518, EC 5.4.2.12). Catalysed by 2,3-bisphosphoglycerate-independent phosphoglycerate mutase: gpmI (PL263_05855).

Name of this pathway: Glycine, serine and threonine metabolism - Methylomonas sp. EFPC3
KEGG pathway meec00260
Class: Metabolism > Amino acid metabolism

Modules complete in this genome
Serine biosynthesis, glycerate-3P => serine (M00020)
Glycine cleavage system (M00621)
